2702.194 (emmamglass/bacterialvaginosis_interactions): Alanine, aspartate and glutamate metabolism
Organism: Gardnerella vaginalis
9 reactions and 13 genes.
The model file names no subsystems; reactions are grouped by the subsystem or pathway that their identifiers have in BiGG, VMH, KEGG or MetaCyc, so a group may be only a fragment of its pathway.
Identifiers like gvg:HMPREF0421_20588 are KEGG genes, often of other species, which seem to stand in for this genome's matching genes.

1. ARGSS, EC 6.3.4.5
   Citrulline + ATP + L-Aspartate => PPi + AMP + 2 H+ + L-Argininosuccinate  (cytosol)
   Genes: gvg:HMPREF0421_20588

2. 2-(Nomega-L-arginino)succinate arginine-lyase (fumarate-forming), EC 4.3.2.1
   L-Argininosuccinate <=> L-Arginine + Fumarate  (cytosol)
   Genes: gvg:HMPREF0421_20589

3. GLUN, EC 3.5.1.2, 3.5.1.38, 6.3.5.4
   H2O + L-Glutamine => NH3 + L-Glutamate  (cytosol)
   Genes: gvg:HMPREF0421_20757 or gvg:HMPREF0421_20758 or haxi:HAALTHF_04080n

4. GOGAT, EC 1.4.1.13
   NADP + 2 L-Glutamate <=> 2-Oxoglutarate + NADPH + L-Glutamine + H+  (cytosol)
   Genes: dps:DP0632 or pho:PH0876

5. Glutamate Dehydrogenase 2, EC 1.4.1.3, 1.4.1.4
   H2O + NADP + L-Glutamate <=> NADPH + NH3 + 2-Oxoglutarate + H+  (cytosol)
   Genes: dps:DP0632 or pho:PH0876

6. 2-oxoglutarate-glutamate aminotransferase, EC 2.6.1.1
   2-Oxoglutarate + L-Aspartate <=> Oxaloacetate + L-Glutamate  (cytosol)
   Genes: gvg:HMPREF0421_20325

7. Glucosamine--Fructose-6-Phosphate Aminotransferase (Isomerizing), EC 2.6.1.16
   L-Glutamine + D-fructose-6-phosphate <=> L-Glutamate + D-Glucosamine phosphate  (cytosol)
   Genes: gvg:HMPREF0421_20924

8. Glutamate-Ammonia Ligase, EC 6.3.1.2
   ATP + NH3 + L-Glutamate => ADP + Phosphate + L-Glutamine + H+  (cytosol)
   Genes: gvg:HMPREF0421_20432 or gvg:HMPREF0421_20521

9. ALT, EC 2.6.1.2
   2-Oxoglutarate + L-Alanine <=> Pyruvate + L-Glutamate  (cytosol)
   Genes: gvg:HMPREF0421_20798 or gvg:HMPREF0421_20226

Genes: gvg:HMPREF0421_20757, gvg:HMPREF0421_20758, haxi:HAALTHF_04080n, dps:DP0632, pho:PH0876, gvg:HMPREF0421_20325, gvg:HMPREF0421_20924, gvg:HMPREF0421_20432, gvg:HMPREF0421_20521, gvg:HMPREF0421_20798, gvg:HMPREF0421_20226, gvg:HMPREF0421_20589, gvg:HMPREF0421_20588